Transport, periplasmatic in Escherichia coli str. K-12 substr. MG1655
Subsystem of iAF1260b (SBRG/bigg_models_data), a genome-scale metabolic model of Escherichia coli str. K-12 substr. MG1655. It holds 7 reactions and 2 genes.
The model file names no subsystems; reactions are grouped by the subsystem or pathway that their identifiers have in BiGG, VMH, KEGG or MetaCyc, so a group may be only a fragment of its pathway.

reaction | equation | compartment | EC | gene rule | PMID
CYTDt2rpp: cytidine transport in via proton symport, reversible (periplasm) | Cytidine [periplasm] + H+ [periplasm] <=> Cytidine [cytosol] + H+ [cytosol] | several | - | xapB [b2406] | -
THMDt2rpp: thymidine transport in via proton symport, reversible (periplasm) | H+ [periplasm] + Thymidine [periplasm] <=> H+ [cytosol] + Thymidine [cytosol] | several | - | xapB [b2406] | -
URAt2rpp: uracil transport in via proton symport, reversible (periplasm) | H+ [periplasm] + Uracil [periplasm] <=> H+ [cytosol] + Uracil [cytosol] | several | - | rutG [b1006] | -
URIt2rpp: uridine transport in via proton symport, reversible (periplasm) | H+ [periplasm] + Uridine [periplasm] <=> H+ [cytosol] + Uridine [cytosol] | several | - | xapB [b2406] | -
ASPt2rpp | L-Aspartate [periplasm] + H+ [periplasm] <=> L-Aspartate [cytosol] + H+ [cytosol] | several | - | - | -
GLYt2rpp | Glycine [periplasm] + H+ [periplasm] <=> Glycine [cytosol] + H+ [cytosol] | several | - | - | -
ALAt2rpp | L-Alanine [periplasm] + H+ [periplasm] <=> L-Alanine [cytosol] + H+ [cytosol] | several | - | - | -